A KEGG organism pathway
Organism: Sphingomonas sp. MM-1 (Prokaryotes > Bacteria > Alphaproteobacteria > Sphingomonas)
Derived from the reference map by orthology, which does not show that the pathway is active here.

Reaction sequence 1:
(1) Pyruvate + Thiamin diphosphate => 2-(alpha-Hydroxyethyl)thiamine diphosphate. Pyruvate + Thiamin diphosphate <=> 2-(alpha-Hydroxyethyl)thiamine diphosphate + CO2 (R00014, EC 1.2.4.1). Catalysed by pyruvate dehydrogenase E1 component subunit alpha: G432_13095; pyruvate dehydrogenase E1 component subunit beta: G432_13100.
(2) 2-(alpha-Hydroxyethyl)thiamine diphosphate + Enzyme N6-(lipoyl)lysine <=> [Dihydrolipoyllysine-residue acetyltransferase] S-acetyldihydrolipoyllysine + Thiamin diphosphate (R03270, EC 1.2.4.1). Catalysed by pyruvate dehydrogenase E1 component subunit alpha: G432_13095; pyruvate dehydrogenase E1 component subunit beta: G432_13100.
(3) [Dihydrolipoyllysine-residue acetyltransferase] S-acetyldihydrolipoyllysine => Acetyl-CoA + Enzyme N6-(dihydrolipoyl)lysine. Acetyl-CoA + Enzyme N6-(dihydrolipoyl)lysine <=> CoA + [Dihydrolipoyllysine-residue acetyltransferase] S-acetyldihydrolipoyllysine (R02569, EC 2.3.1.12). Catalysed by pyruvate dehydrogenase E2 component (dihydrolipoyllysine-residue acetyltransferase): G432_08190.
  Alternative to steps 1-3: Pyruvate => Acetyl-CoA. Pyruvate + CoA + NAD+ <=> Acetyl-CoA + CO2 + NADH + H+ (R00209, EC 1.2.1.104). Catalysed by pyruvate dehydrogenase E1 component subunit alpha: G432_13095; pyruvate dehydrogenase E1 component subunit beta: G432_13100; dihydrolipoyl dehydrogenase: G432_03945, G432_08180; pyruvate dehydrogenase E2 component (dihydrolipoyllysine-residue acetyltransferase): G432_08190.
(4) Enzyme N6-(dihydrolipoyl)lysine <=> Enzyme N6-(lipoyl)lysine. Enzyme N6-(dihydrolipoyl)lysine + NAD+ <=> Enzyme N6-(lipoyl)lysine + NADH + H+ (R07618, EC 1.8.1.4). Catalysed by dihydrolipoyl dehydrogenase: G432_03945, G432_08180.

Reaction sequence 2:
(1) Octanoyl-[acp] => [Lipoyl-carrier protein E2]-N6-octanoyl-L-lysine. Octanoyl-[acp] + Lipoyl-carrier protein E2 <=> [Lipoyl-carrier protein E2]-N6-octanoyl-L-lysine + Acyl-carrier protein (R12427, EC 2.3.1.181). Catalysed by lipoyl(octanoyl) transferase: G432_02065.
(2) [Lipoyl-carrier protein E2]-N6-octanoyl-L-lysine => Enzyme N6-(dihydrolipoyl)lysine. [Lipoyl-carrier protein E2]-N6-octanoyl-L-lysine + [Fe-S] cluster scaffold protein carrying a [4Fe-4S]2+ cluster + 2 S-Adenosyl-L-methionine + 2 Reduced [2Fe-2S] ferredoxin + 8 H+ <=> Enzyme N6-(dihydrolipoyl)lysine + [Fe-S] cluster scaffold protein + 2 Hydrogen sulfide + 4 Fe2+ + 2 L-Methionine + 2 5'-Deoxyadenosine + 2 Oxidized [2Fe-2S] ferredoxin (R12423, EC 2.8.1.8). Catalysed by lipoyl synthase: G432_01125.
(3) From the substrate of step 1: Octanoyl-[acp] => [Glycine cleavage system H]-N6-octanoyl-L-lysine. Octanoyl-[acp] + Glycine cleavage system H <=> [Glycine cleavage system H]-N6-octanoyl-L-lysine + Acyl-carrier protein (R12428, EC 2.3.1.181). Catalysed by lipoyl(octanoyl) transferase: G432_02065.
(4) [Glycine cleavage system H]-N6-octanoyl-L-lysine => Dihydrolipoylprotein. [Glycine cleavage system H]-N6-octanoyl-L-lysine + [Fe-S] cluster scaffold protein carrying a [4Fe-4S]2+ cluster + 2 S-Adenosyl-L-methionine + 2 Reduced [2Fe-2S] ferredoxin + 8 H+ <=> Dihydrolipoylprotein + [Fe-S] cluster scaffold protein + 2 Hydrogen sulfide + 4 Fe2+ + 2 L-Methionine + 2 5'-Deoxyadenosine + 2 Oxidized [2Fe-2S] ferredoxin (R12424, EC 2.8.1.8). Catalysed by lipoyl synthase: G432_01125.

Reaction sequence 3:
(1) Glycine + Lipoylprotein <=> [Protein]-S8-aminomethyldihydrolipoyllysine + CO2 (R03425, EC 1.4.4.2). Catalysed by glycine cleavage system P protein (glycine dehydrogenase) subunit 1: G432_01350; glycine cleavage system P protein (glycine dehydrogenase) subunit 2: G432_01345.
(2) [Protein]-S8-aminomethyldihydrolipoyllysine + Tetrahydrofolate <=> Dihydrolipoylprotein + 5,10-Methylenetetrahydrofolate + Ammonia (R04125, EC 2.1.2.10). Catalysed by glycine cleavage system T protein (aminomethyltransferase): gcvT (G432_01365).
(3) Dihydrolipoylprotein <=> Lipoylprotein. Dihydrolipoylprotein + NAD+ <=> Lipoylprotein + NADH + H+ (R03815, EC 1.8.1.4). Catalysed by dihydrolipoyl dehydrogenase: G432_03945, G432_08180.
(4) From the substrate of step 2: Glycine + Tetrahydrofolate => Ammonia + 5,10-Methylenetetrahydrofolate. Glycine + Tetrahydrofolate + NAD+ <=> 5,10-Methylenetetrahydrofolate + Ammonia + CO2 + NADH + H+ (R01221, EC 1.4.1.27). Catalysed by glycine cleavage system P protein (glycine dehydrogenase) subunit 1: G432_01350; glycine cleavage system P protein (glycine dehydrogenase) subunit 2: G432_01345; dihydrolipoyl dehydrogenase: G432_03945, G432_08180; glycine cleavage system T protein (aminomethyltransferase): gcvT; glycine cleavage system H protein: G432_01360.

Further reactions:
  Links Enzyme N6-(dihydrolipoyl)lysine + 2-Methylpropanoyl-CoA and [Dihydrolipoyllysine-residue (2-methylpropanoyl)transferase] S-(2-methylpropanoyl)dihydrolipoyllysine. 2-Methylpropanoyl-CoA + Enzyme N6-(dihydrolipoyl)lysine <=> CoA + [Dihydrolipoyllysine-residue (2-methylpropanoyl)transferase] S-(2-methylpropanoyl)dihydrolipoyllysine (R02662, EC 2.3.1.168). Catalysed by 2-oxoisovalerate dehydrogenase E2 component (dihydrolipoyl transacylase): G432_01715.
  Links Enzyme N6-(dihydrolipoyl)lysine + (S)-2-Methylbutanoyl-CoA and [Dihydrolipoyllysine-residue (2-methylpropanoyl)transferase] S-(2-methylbutanoyl)dihydrolipoyllysine. (S)-2-Methylbutanoyl-CoA + Enzyme N6-(dihydrolipoyl)lysine <=> CoA + [Dihydrolipoyllysine-residue (2-methylpropanoyl)transferase] S-(2-methylbutanoyl)dihydrolipoyllysine (R03174, EC 2.3.1.168). Catalysed by 2-oxoisovalerate dehydrogenase E2 component (dihydrolipoyl transacylase): G432_01715.
  Links Enzyme N6-(dihydrolipoyl)lysine + 3-Methylbutanoyl-CoA and [Dihydrolipoyllysine-residue (2-methylpropanoyl)transferase] S-(3-methylbutanoyl)dihydrolipoyllysine. 3-Methylbutanoyl-CoA + Enzyme N6-(dihydrolipoyl)lysine <=> CoA + [Dihydrolipoyllysine-residue (2-methylpropanoyl)transferase] S-(3-methylbutanoyl)dihydrolipoyllysine (R04097, EC 2.3.1.168). Catalysed by 2-oxoisovalerate dehydrogenase E2 component (dihydrolipoyl transacylase): G432_01715.
  2-Oxoglutarate + Thiamin diphosphate => 3-Carboxy-1-hydroxypropyl-ThPP. 2-Oxoglutarate + Thiamin diphosphate <=> 3-Carboxy-1-hydroxypropyl-ThPP + CO2 (R00621, EC 1.2.4.2). Catalysed by 2-oxoglutarate dehydrogenase E1 component: sucA (G432_03955).
  3-Carboxy-1-hydroxypropyl-ThPP + Enzyme N6-(lipoyl)lysine <=> [Dihydrolipoyllysine-residue succinyltransferase] S-succinyldihydrolipoyllysine + Thiamin diphosphate (R03316, EC 1.2.4.2). Catalysed by 2-oxoglutarate dehydrogenase E1 component: sucA.
  Links Thiamin diphosphate + 3-Methyl-2-oxobutanoic acid and 2-Methyl-1-hydroxypropyl-ThPP. 3-Methyl-2-oxobutanoic acid + Thiamin diphosphate <=> 2-Methyl-1-hydroxypropyl-ThPP + CO2 (R07599, EC 1.2.4.4). Catalysed by 2-oxoisovalerate dehydrogenase E1 component subunit alpha: G432_01725; 2-oxoisovalerate dehydrogenase E1 component subunit beta: G432_01720.
  Links 2-Methyl-1-hydroxypropyl-ThPP + Enzyme N6-(lipoyl)lysine and Thiamin diphosphate + [Dihydrolipoyllysine-residue (2-methylpropanoyl)transferase] S-(2-methylpropanoyl)dihydrolipoyllysine. 2-Methyl-1-hydroxypropyl-ThPP + Enzyme N6-(lipoyl)lysine <=> [Dihydrolipoyllysine-residue (2-methylpropanoyl)transferase] S-(2-methylpropanoyl)dihydrolipoyllysine + Thiamin diphosphate (R07600, EC 1.2.4.4). Catalysed by 2-oxoisovalerate dehydrogenase E1 component subunit alpha: G432_01725; 2-oxoisovalerate dehydrogenase E1 component subunit beta: G432_01720.
  Links Thiamin diphosphate + 4-Methyl-2-oxopentanoate and 3-Methyl-1-hydroxybutyl-ThPP. 4-Methyl-2-oxopentanoate + Thiamin diphosphate <=> 3-Methyl-1-hydroxybutyl-ThPP + CO2 (R07601, EC 1.2.4.4). Catalysed by 2-oxoisovalerate dehydrogenase E1 component subunit alpha: G432_01725; 2-oxoisovalerate dehydrogenase E1 component subunit beta: G432_01720.
  Links 3-Methyl-1-hydroxybutyl-ThPP + Enzyme N6-(lipoyl)lysine and Thiamin diphosphate + [Dihydrolipoyllysine-residue (2-methylpropanoyl)transferase] S-(3-methylbutanoyl)dihydrolipoyllysine. 3-Methyl-1-hydroxybutyl-ThPP + Enzyme N6-(lipoyl)lysine <=> [Dihydrolipoyllysine-residue (2-methylpropanoyl)transferase] S-(3-methylbutanoyl)dihydrolipoyllysine + Thiamin diphosphate (R07602, EC 1.2.4.4). Catalysed by 2-oxoisovalerate dehydrogenase E1 component subunit alpha: G432_01725; 2-oxoisovalerate dehydrogenase E1 component subunit beta: G432_01720.
  Links Thiamin diphosphate + (S)-3-Methyl-2-oxopentanoic acid and 2-Methyl-1-hydroxybutyl-ThPP. (S)-3-Methyl-2-oxopentanoic acid + Thiamin diphosphate <=> 2-Methyl-1-hydroxybutyl-ThPP + CO2 (R07603, EC 1.2.4.4). Catalysed by 2-oxoisovalerate dehydrogenase E1 component subunit alpha: G432_01725; 2-oxoisovalerate dehydrogenase E1 component subunit beta: G432_01720.
  Links 2-Methyl-1-hydroxybutyl-ThPP + Enzyme N6-(lipoyl)lysine and Thiamin diphosphate + [Dihydrolipoyllysine-residue (2-methylpropanoyl)transferase] S-(2-methylbutanoyl)dihydrolipoyllysine. 2-Methyl-1-hydroxybutyl-ThPP + Enzyme N6-(lipoyl)lysine <=> [Dihydrolipoyllysine-residue (2-methylpropanoyl)transferase] S-(2-methylbutanoyl)dihydrolipoyllysine + Thiamin diphosphate (R07604, EC 1.2.4.4). Catalysed by 2-oxoisovalerate dehydrogenase E1 component subunit alpha: G432_01725; 2-oxoisovalerate dehydrogenase E1 component subunit beta: G432_01720.
  [Dihydrolipoyllysine-residue succinyltransferase] S-glutaryldihydrolipoyllysine => Enzyme N6-(dihydrolipoyl)lysine + Glutaryl-CoA. Glutaryl-CoA + Enzyme N6-(dihydrolipoyl)lysine <=> CoA + [Dihydrolipoyllysine-residue succinyltransferase] S-glutaryldihydrolipoyllysine (R02571, EC 2.3.1.61). Catalysed by 2-oxoglutarate dehydrogenase E2 component (dihydrolipoamide succinyltransferase): G432_03950.
  [Dihydrolipoyllysine-residue succinyltransferase] S-succinyldihydrolipoyllysine => Succinyl-CoA + Enzyme N6-(dihydrolipoyl)lysine. Succinyl-CoA + Enzyme N6-(dihydrolipoyl)lysine <=> CoA + [Dihydrolipoyllysine-residue succinyltransferase] S-succinyldihydrolipoyllysine (R02570, EC 2.3.1.61). Catalysed by 2-oxoglutarate dehydrogenase E2 component (dihydrolipoamide succinyltransferase): G432_03950.

The pathway described above: Lipoic acid metabolism - Sphingomonas sp. MM-1
KEGG pathway sphm00785
Class: Metabolism > Metabolism of cofactors and vitamins

Modules complete in this genome:
  Glycine cleavage system (M00621)
  Pyruvate oxidation, pyruvate => acetyl-CoA (M00307)
  Lipoic acid biosynthesis, plants and bacteria, octanoyl-ACP => dihydrolipoyl-E2/H (M00881)
